Fructose and mannose metabolism in Acinetobacter baumannii strain 470.3355
Subsystem of iCN718 strain model 470.3355, a genome-scale metabolic model of Acinetobacter baumannii strain 470.3355. It holds 6 reactions and 16 genes.

reaction | equation | compartment | EC | gene rule | PMID
Fructose-1-phosphate kinase | ATP C10H12N5O13P3 + D-Fructose 1-phosphate -> ADP C10H12N5O10P2 + D-Fructose 1,6-bisphosphate + H+ | cytosol | 2.7.1.56 | ABAYE1613 | -
D Fructose 1 phosphate D glyceraldehyde 3 phosphate lyase | D-Fructose 1-phosphate -> Dihydroxyacetone phosphate + D-Glyceraldehyde | cytosol | 4.1.2.13 | ABAYE2088 | -
L-fuculose 1-phosphate aldolase | L-Fuculose 1-phosphate <-> Dihydroxyacetone phosphate + L-Lactaldehyde | cytosol | 4.1.2.17 | ABAYE3670 | -
Phosphomannomutase | D-Mannose 1-phosphate <-> D-Mannose 6-phosphate | cytosol | 5.4.2.8 | ABAYE2928 or ABAYE3800 | -
Mannose-6-phosphate isomerase | D-Mannose 6-phosphate <-> D-Fructose 6-phosphate | cytosol | 5.3.1.8 | - | -
L-sorbosone dehydrogenase | NADP+ + D-Sorbitol 6-phosphate <-> H+ + NADPH + Sorbose 1-phosphate | cytosol | - | ABAYE0043 or ABAYE0109 or ABAYE0479 or ABAYE1356 or ABAYE2589 or ABAYE2607 or ABAYE2613 or ABAYE2618 or ABAYE2845 or ABAYE3187 or ABAYE3378 | -

Genes: ABAYE1613, ABAYE2088, ABAYE2928, ABAYE3800, ABAYE0043, ABAYE0109, ABAYE0479, ABAYE1356, ABAYE2589, ABAYE2607, ABAYE2613, ABAYE2618, ABAYE2845, ABAYE3187, ABAYE3378, ABAYE3670